# Nitrogen cycle - Flaviramulus sp. BrNp1-15
KEGG pathway sabu01310
Organism: Flaviramulus sp. BrNp1-15 (Prokaryotes > Bacteria > Bacteroidota > Flaviramulus)
Projected from a reference pathway through KEGG orthologs, so not all of it need apply to this organism.
Class: Pathway map

This map is essentially the same as map00910 Nitrogen metabolism, but an emphasis here is how chemical compounds are transformed as a biogeochemical cycle and how different microorganisms are involved in specific transformation processes represented by KEGG module M numbers. They include: nitrogen fixation of converting atmospheric nitrogen to ammonia by diazotrophs, such as Rhizobium and Klebsiella, nitrification or oxidation of ammonia to nitrite and nitrate by denitrifying bacteria, such as Nitrosospira, denitrification or reduction of nitrate ultimately to molecular nitrogen by denitrifying bacteria, such as Pseudomonas, dissimilatory nitrate reduction from nitrate to ammonia by many bacteria including Enterobacteria, and annamox or anaerobic ammonium oxidation for conversion of nitrite and ammonium ion directly to molecular nitrogen by certain Planctomycetota. In the nitrogen cycle, eukaryotes are involved only in the energy-consuming assimilatory nitrate reduction. More details of organism groups responsible for each transformation step can be viewed from Taxonomy mapping.

## Assimilatory nitrate reduction, nitrate => ammonia (module M00531, partly present)
1. Nitrate => Nitrite. Nitrite + H2O + 2 Oxidized ferredoxin <=> Nitrate + 2 Reduced ferredoxin (R00791, EC 1.7.7.2). Catalysed by ferredoxin-nitrate reductase: MBM09_05315.
2. Nitrite => Ammonia. Ammonia + 3 NAD+ + 2 H2O <=> Nitrite + 3 NADH + 3 H+ (R00787, EC 1.7.1.15). Catalysed by nitrite reductase (NADH) large subunit: nirB (MBM09_05285); nitrite reductase (NADH) small subunit: nirD (MBM09_05290).

## Further reactions
Nitrous oxide => Nitrogen. Nitrogen + 2 Ferricytochrome c + H2O <=> Nitrous oxide + 2 Ferrocytochrome c + 2 H+ (R02804, EC 1.7.2.4). Catalysed by nitrous-oxide reductase: nosZ (MBM09_00515).
